Glutathione metabolism in Enterococcus faecalis B1586
Subsystem of AGORA2 Enterococcus faecalis B1586, a genome-scale metabolic model of Enterococcus faecalis B1586, version 2.01. It holds 4 reactions and 4 genes.

- L-cysteinylglycine + H2O → L-cysteine + Glycine in the cytosol. Alanyl Aminopeptidase (Cys-Gly) (EC 3.4.11.1, 3.4.11.2, 3.4.11.23, 3.4.13.-, 3.4.13.18), encoded by S99_RS04230 or S99_RS14080.
- ATP + L-cysteine + L-glutamate → ADP + gamma-L-Glutamyl-L-cysteine + H+ + phosphate in the cytosol. Gamma-Glutamylcysteine Synthetase (EC 6.3.2.2), encoded by S99_RS08355.
- ATP + gamma-L-Glutamyl-L-cysteine + Glycine → ADP + Reduced glutathione + H+ + phosphate in the cytosol. Glutathione Synthetase (EC 6.3.2.3), encoded by S99_RS08355.
- 2 Reduced glutathione + NADP+ ⇌ Oxidized glutathione + H+ + NADPH in the cytosol. glutathione disulfide reductase (EC 1.8.1.7), encoded by S99_RS09160.

Genes: S99_RS04230, S99_RS14080, S99_RS08355, S99_RS09160